D-Arginine and D-ornithine metabolism in Halothiobacillus neapolitanus (strain ATCC 23641 / c2)
Subsystem of Path2Models BMID000000140826, a genome-scale metabolic model of Halothiobacillus neapolitanus (strain ATCC 23641 / c2). It holds 3 reactions and 1 gene.
The model assigns no subsystems; reactions are grouped by the KEGG pathway of their KEGG reaction, so a group may be only a fragment of its pathway. Arrows are two-way because the pipeline did not curate directions.

- D-argininium(1+) + a 2-oxocarboxylate <-> 5-guanidino-2-oxopentanoate + a D-amino acid in the intracellular. D-Arginine:2-oxoglutarate aminotransferase (EC 2.6.1.21), encoded by Hneap_1266.
- D-ornithinium(1+) + a 2-oxocarboxylate <-> 5-amino-2-oxopentanoic acid zwitterion + a D-amino acid in the intracellular. D-Ornithine:2-oxoglutarate aminotransferase (EC 2.6.1.21), encoded by Hneap_1266.
- NH4(+) + 5-amino-2-oxopentanoic acid zwitterion + hydrogen peroxide <-> D-ornithinium(1+) + H2O + dioxygen in the intracellular. D-Ornithine:oxygen oxidoreductase (deaminating) (EC 1.4.3.3), encoded by Hneap_1266.